Cardiolipin Biosynthesis CL(18:4(6Z,9Z,12Z,15Z)/18:0/18:0/20:5(5Z,8Z,11Z,14Z,17Z)) (SMP0660071)

Organism: Rattus norvegicus
Category: Metabolite Pathway / Metabolic
Propagated by homology from SMP021948

Description:
Cardiolipin (CL) is an important component of the inner mitochondrial membrane where it constitutes about 20% of the total lipid composition. It is essential for the optimal function of numerous enzymes that are involved in mitochondrial energy metabolism (Wikipedia). Cardiolipin biosynthesis occurs mainly in the mitochondria, but there also exists an alternative synthesis route for CDP-diacylglycerol that takes place in the endoplasmic reticulum. This second route may supplement this pathway. All membrane-localized enzymes are coloured dark green in the image. First, dihydroxyacetone phosphate (or glycerone phosphate) from glycolysis is used by the cytosolic enzyme glycerol-3-phosphate dehydrogenase [NAD(+)] to synthesize sn-glycerol 3-phosphate. Second, the mitochondrial outer membrane enzyme glycerol-3-phosphate acyltransferase esterifies an acyl-group to the sn-1 position of sn-glycerol 3-phosphate to form 1-acyl-sn-glycerol 3-phosphate (lysophosphatidic acid or LPA). Third, the enzyme 1-acyl-sn-glycerol-3-phosphate acyltransferase converts LPA into phosphatidic acid (PA or 1,2-diacyl-sn-glycerol 3-phosphate) by esterifying an acyl-group to the sn-2 position of the glycerol backbone. PA is then transferred to the inner mitochondrial membrane to continue cardiolipin synthesis. Fourth, magnesium-dependent phosphatidate cytidylyltransferase catalyzes the conversion of PA into CDP-diacylglycerol. Fifth, CDP-diacylglycerol--glycerol-3-phosphate 3-phosphatidyltransferase synthesizes phosphatidylglycerophosphate (PGP). Sixth, phosphatidylglycerophosphatase and protein-tyrosine phosphatase dephosphorylates PGP to form phosphatidylglycerol (PG). Last, cardiolipin synthase catalyzes the synthesis of cardiolipin by transferring a phosphatidyl group from a second CDP-diacylglycerol to PG. It requires a divalent metal cation cofactor.

References:
PMID 15057822, PMID 22673903, PMID 15489334, PMID 15632090